Path2Models BMID000000140561: Ascorbate and aldarate metabolism
Organism: Arcobacter nitrofigilis (strain ATCC 33309 / DSM 7299 / LMG 7604 / NCTC 12251 / CI)
6 reactions and 5 genes.
The model assigns no subsystems; reactions are grouped by the KEGG pathway of their KEGG reaction, so a group may be only a fragment of its pathway. Arrows are two-way because the pipeline did not curate directions.

1. 2,5-dioxopentanoate:NADP+ 5-oxidoreductase, EC 1.2.1.-, 1.2.1.26, 1.2.1.3
   H2O + NADP(+) + 2,5-dioxopentanoate ⇌ 2 H(+) + 2-oxoglutarate + NADPH  (intracellular)
   Genes: Arnit_0877 or Arnit_2776

2. D-Glucarate hydro-lyase, EC 4.2.1.40
   H2O + 5-dehydro-4-deoxy-D-glucarate(2-) ⇌ D-glucarate  (intracellular)
   Genes: Arnit_1024

3. D-glucarate hydro-lyase, EC 4.2.1.40
   H2O + 2-dehydro-3-deoxy-D-glucarate(2-) ⇌ D-glucarate  (intracellular)
   Genes: Arnit_1024

4. D-Glucuronolactone:NAD+ oxidoreductase, EC 1.2.1.3
   3 H(+) + NADH(2-) + D-glucarate ⇌ D-glucurono-6,3-lactone + 2 H2O + NAD(+)  (intracellular)
   Genes: Arnit_0877 or Arnit_2776

5. UDP-glucose:NAD+ 6-oxidoreductase, EC 1.1.1.22
   H2O + UDP-D-glucose(2-) + 2 NAD(+) ⇌ 3 H(+) + 2 NADH(2-) + UDP-alpha-D-glucuronate(3-)  (intracellular)
   Genes: Arnit_2574

6. galactarate hydro-lyase (5-dehydro-4-deoxy-D-glucarate-forming), EC 4.2.1.42
   H2O + 5-dehydro-4-deoxy-D-glucarate(2-) ⇌ D-galactarate  (intracellular)
   Genes: Arnit_1032

Genes: Arnit_2574, Arnit_0877, Arnit_2776, Arnit_1024, Arnit_1032